Arginine and proline metabolism in Pasteurella multocida (strain Pm70)
Subsystem of Path2Models BMID000000141676, a genome-scale metabolic model of Pasteurella multocida (strain Pm70). It holds 38 reactions and 25 genes.
The model assigns no subsystems; reactions are grouped by the KEGG pathway of their KEGG reaction, so a group may be only a fragment of its pathway. Arrows are two-way because the pipeline did not curate directions.

reaction | equation | compartment | EC | gene rule | PMID
MNXR782_i: 2-(Nomega-L-arginino)succinate arginine-lyase (fumarate-forming) | L-argininium(1+) + fumarate(2-) <=> (N(omega)-L-arginino)succinate(1-) | intracellular | 4.3.2.1 | PM1120 | -
MNXR783_i: L-Citrulline:L-aspartate ligase (AMP-forming) | H(+) + diphosphate(3-) + AMP + (N(omega)-L-arginino)succinate(1-) <=> L-citrulline zwitterion + ATP + L-aspartate(1-) | intracellular | 6.3.4.5 | PM0813 | -
MNXR3940_i: Carbamoyl-phosphate:L-ornithine carbamoyltransferase | H(+) + L-citrulline zwitterion + phosphate <=> L-ornithinium(1+) + carbamoyl phosphate(2-) | intracellular | 2.1.3.3 | PM0808 | -
MNXR437_i: N2-Acetyl-L-ornithine amidohydrolase | H2O + N(2)-acetyl-L-ornithine zwitterion <=> L-ornithinium(1+) + acetate | intracellular | 3.5.1.14, 3.5.1.16 | PM1117 | -
MNXR3986_i: L-ornithine carboxy-lyase (putrescine-forming) | H(+) + L-ornithinium(1+) <=> putrescine + CO(2) | intracellular | 4.1.1.17 | PM0806 | -
MNXR778_i: L-arginine carboxy-lyase (agmatine-forming) | H(+) + L-argininium(1+) <=> CO(2) + agmatinium(2+) | intracellular | 4.1.1.19 | PM1382 | -
MNXR558_i: Agmatine amidinohydrolase | H2O + agmatinium(2+) <=> urea + putrescine | intracellular | 3.5.3.11 | PM1381 | -
MNXR61034_i: carboxyspermidine carboxy-lyase (spermidine-forming) | H(+) + carboxyspermidine <=> spermidine(3+) + CO(2) | intracellular | 4.1.1.-, 4.1.1.96 | PM0371 | -
MNXR61035_i: carboxynorspermidine carboxy-lyase (norspermidine-forming) | H(+) + carboxynorspermidine <=> CO(2) + bis(3-azaniumylpropyl)azanium | intracellular | 4.1.1.-, 4.1.1.96 | PM0371 | -
MNXR33559_i: N2-Acetyl-L-ornithine:L-glutamate N-acetyltransferase | L-ornithinium(1+) + N-acetyl-L-glutamate(2-) <=> N(2)-acetyl-L-ornithine zwitterion + L-glutamate | intracellular | 2.3.1.35 | PM1117 | -
MNXR30610_i: N2-Acetyl-L-ornithine:2-oxoglutarate aminotransferase | 2-oxoglutarate + N(2)-acetyl-L-ornithine zwitterion <=> 2-acetamido-5-oxopentanoate + L-glutamate | intracellular | 2.6.1.11 | PM0344 | -
MNXR571_i: N-acetyl-L-glutamate-5-semialdehyde:NADP+ 5-oxidoreductase (phosphrylating) | H(+) + N-acetyl-L-gamma-glutamyl phosphate(3-) + NADPH <=> 2-acetamido-5-oxopentanoate + NADP(+) + phosphate | intracellular | 1.2.1.38 | PM1118 | -
MNXR33333_i: L-Glutamate:NADP+ oxidoreductase (deaminating) | H2O + NADP(+) + L-glutamate <=> H(+) + NH4(+) + 2-oxoglutarate + NADPH | intracellular | 1.4.1.13, 1.4.1.2, 1.4.1.3, 1.4.1.4 | PM0043 or PM0621 | -
MNXR59766_i: L-erythro-4-hydroxyglutamate:2-oxoglutarate aminotransferase | 2-oxoglutarate + 4-hydroxy-L-glutamate(1-) <=> L-glutamate + D-4-hydroxy-2-oxoglutarate | intracellular | 2.6.1.1, 2.6.1.23 | PM0621 | -
MNXR56317_i: D-4-Hydroxy-2-oxoglutarate glyoxylate-lyase | pyruvate + glyoxylate <=> D-4-hydroxy-2-oxoglutarate | intracellular | 4.1.1.3, 4.1.2.14, 4.1.3.16 | PM1421 or PM1422 or PM1423 or PM0947 | -
MNXR59767_i: D-Aspartate:2-oxoglutarate aminotransferase | 4-hydroxy-L-glutamate(1-) + oxaloacetate <=> D-4-hydroxy-2-oxoglutarate + D-aspartate(1-) | intracellular | 2.6.1.21 | PM0621 | -
MNXR32767_i: L-Glutamate:ammonia ligase (ADP-forming) | H(+) + L-glutamine zwitterion + ADP + phosphate <=> NH4(+) + ATP + L-glutamate | intracellular | 6.3.1.2 | PM1175 | -
MNXR32068_i: (S)-1-pyrroline-5-carboxylate:NAD+ oxidoreductase | 2 H2O + (S)-1-pyrroline-5-carboxylate + NAD(+) <=> H(+) + NADH(2-) + L-glutamate | intracellular | 1.5.1.-, 1.5.1.12 | PM0589 | -
MNXR32829_i: (S)-1-pyrroline-5-carboxylate:NADP+ oxidoreductase | 2 H2O + (S)-1-pyrroline-5-carboxylate + NADP(+) <=> H(+) + NADPH + L-glutamate | intracellular | 1.5.1.12 | PM0589 | -
MNXR30582_i: acetyl-CoA:L-glutamate N-acetyltransferase | H(+) + CoA + N-acetyl-L-glutamate(2-) <=> acetyl-CoA(4-) + L-glutamate | intracellular | 2.1.4.1, 2.3.1.1 | PM0828 | -
MNXR32297_i: L-Glutamate 5-semialdehyde:NAD+ oxidoreductase | H2O + L-glutamic 5-semialdehyde zwitterion + NAD(+) <=> 2 H(+) + NADH(2-) + L-glutamate | intracellular | 1.5.1.12 | PM0589 | -
MNXR32778_i: ATP:L-glutamate 5-phosphotransferase | ATP + L-glutamate <=> L-gamma-glutamyl phosphate(2-) + ADP | intracellular | 2.7.2.11 | PM1896 | -
MNXR2454_i: L-glutamate-5-semialdehyde:NADP+ 5-oxidoreductase (phosphorylating) | H(+) + L-gamma-glutamyl phosphate(2-) + NADPH <=> L-glutamic 5-semialdehyde zwitterion + NADP(+) + phosphate | intracellular | 1.2.1.41 | PM0936 | -
MNXR55820_i: L-Proline:NADP+ 5-oxidoreductase | 2 H(+) + (S)-1-pyrroline-5-carboxylate + NADPH <=> L-proline + NADP(+) | intracellular | 1.5.1.2 | PM0095 or PM0589 | -
MNXR3012_i: trans-4-Hydroxy-L-proline:NADP+ 5-oxidoreductase | H(+) + H(+) + NADPH + 1-pyrroline-3-hydroxy-5-carboxylate <=> NADP(+) + trans-4-hydroxy-L-proline zwitterion | intracellular | 1.5.1.12, 1.5.1.2 | PM0095 | -
MNXR3011_i: trans-4-Hydroxy-L-proline:NAD+ 5-oxidoreductase | H(+) + H(+) + NADH(2-) + 1-pyrroline-3-hydroxy-5-carboxylate <=> NAD(+) + trans-4-hydroxy-L-proline zwitterion | intracellular | 1.5.1.12, 1.5.1.2 | PM0095 | -
MNXR59472_i: trans-4-Hydroxy-L-proline:(acceptor) oxidoreductase | H(+) + FADH2 + 1-pyrroline-3-hydroxy-5-carboxylate <=> trans-4-hydroxy-L-proline zwitterion + FAD | intracellular | 1.5.-.-, 1.5.1.12, 1.5.99.8 | PM0095 | -
MNXR4062_i: L-Proline:NAD+ 5-oxidoreductase | H(+) + H(+) + NADH(2-) + (S)-1-pyrroline-5-carboxylate <=> L-proline + NAD(+) | intracellular | 1.5.1.2, 1.5.99.8 | PM0095 or PM0589 | -
MNXR26532_i: L-1-Pyrroline-3-hydroxy-5-carboxylate:NAD+ oxidoreductase | 2 H2O + NAD(+) + 1-pyrroline-3-hydroxy-5-carboxylate <=> H(+) + NADH(2-) + 4-hydroxy-L-glutamate(1-) | intracellular | 1.5.1.-, 1.5.1.12 | PM0589 | -
MNXR26535_i: L-1-Pyrroline-3-hydroxy-5-carboxylate:NADP+ oxidoreductase | 2 H2O + NADP(+) + 1-pyrroline-3-hydroxy-5-carboxylate <=> H(+) + 4-hydroxy-L-glutamate(1-) + NADPH | intracellular | 1.5.1.12 | PM0589 | -
MNXR54919_i: L-erythro-4-Hydroxyglutamate:NAD+ oxidoreductase | H2O + L-4-hydroxyglutamate semialdehyde + NAD(+) <=> 2 H(+) + NADH(2-) + 4-hydroxy-L-glutamate(1-) | intracellular | 1.5.1.12, 1.5.99.8 | PM0589 | -
MNXR32818_i: L-glutamate:NAD+ oxidoreductase (deaminating) | H2O + NAD(+) + L-glutamate <=> H(+) + NADH(2-) + NH4(+) + 2-oxoglutarate | intracellular | 1.4.1.2, 1.4.1.3, 1.4.1.4 | PM0043 or PM0621 | -
MNXR2613_i: R07415 | gamma-L-glutamylputrescinium(1+) + H2O + dioxygen <=> gamma-glutamyl-gamma-aminobutyraldehyde + NH4(+) + hydrogen peroxide | intracellular | 1.4.3.- | PM1383 | -
MNXR5481_i: Creatinine iminohydrolase | H(+) + creatinine + H2O <=> NH4(+) + N-methylhydantoin | intracellular | 3.5.4.1, 3.5.4.21 | PM0565 | -
MNXR32746_i: L-Glutamine amidohydrolase | H2O + L-glutamine zwitterion <=> NH4(+) + L-glutamate | intracellular | 1.4.1.13, 1.4.7.1, 3.5.1.2, 3.5.1.38, 4.3.3.6, 6.3.5.4, 6.3.5.5 | PM1175 | -
MNXR56693_i: L-proline:(acceptor) oxidoreductase | H(+) + AH2 + (S)-1-pyrroline-5-carboxylate <=> L-proline + an oxidized electron acceptor | intracellular | 1.5.99.8 | PM0589 or PM0095 | -
MNXR8886_i: N-acetyl-L-citrulline amidohydrolase | H2O + N-acetyl-L-citrullinate <=> L-citrulline zwitterion + acetate | intracellular | 3.5.1.16, 3.5.1.- | PM1117 | -
MNXR382_i: ATP:N-acetyl-L-glutamate 5-phosphotransferase | ATP + N-acetyl-L-glutamate(2-) <=> N-acetyl-L-gamma-glutamyl phosphate(3-) + ADP | intracellular | 2.7.2.8 | PM1119 | -

Genes: PM0813, PM1120, PM0043, PM0621, PM1175, PM0589, PM0808, PM0828, PM1119, PM1118, PM0344, PM1117, PM0095, PM1421, PM1422, PM1423, PM0947, PM1382, PM1381, PM0806, PM1896, PM0936, PM1383, PM0565, PM0371